Eicosanoid metabolism in Mus musculus
Subsystem of Mus musculus (BaloniLab/iMiceBrain), a genome-scale metabolic model of Mus musculus. It holds 54 reactions and 36 genes.

1. Arachidonate 15-lipoxygenase (ALOX15), EC 1.13.11.33
   Oxygen + Arachidonate => 15S-Hydroperoxyeicosatetraenoate  (cytoplasm)
   Genes: Alox8 or Alox15

2. Arachidonate 5-lipoxygenase (ALOX52), EC 1.13.11.34
   5(S)-Hydroperoxyeicosatetraenoic Acid => H2O + Leukotriene A4  (cytoplasm)
   Genes: Alox5

3. Leukotriene A-4 hydrolase (LTA4H), EC 3.3.2.6
   H2O + Leukotriene A4 => Leukotriene B4  (cytoplasm)
   Genes: Lta4h

4. Carbonyl Reductase (NADPH) (RE3010C)
   NAD+ + Leukotriene B4 <=> H+ + NADH + 12-Oxo-Leukotriene B4  (cytoplasm)
   Genes: Cbr3 or Cbr1

5. RE3430C (RE3430C_1)
   H+ + NADH + 12-Oxo-Leukotriene B4 <=> NAD+ + 10,11-Dihydro-12-Oxo-Ltb4  (cytoplasm)
   Genes: Cbr1

6. Carbonyl Reductase (NADPH) (RE3432C)
   H+ + NADPH + 10,11-Dihydro-12-Oxo-Ltb4 <=> NADP+ + 10,11-Dihydro-Leukotriene B4  (cytoplasm)
   Genes: Cbr3 or Cbr1

7. Leukotriene C4 synthase (LTC4Sr), EC 4.4.1.20
   Reduced Glutathione + Leukotriene A4 => Leukotriene C4  (endoplasmic_reticulum)
   Genes: Ltc4s or Mgst3 or Mgst2

8. Gamma-glutamyltransferase 5 (GGT5r), EC 3.4.19.14
   H2O + Leukotriene C4 <=> L-Glutamate + Leukotriene D4  (endoplasmic_reticulum)
   Genes: Ggt5

9. Cytochrome p450 4F12/4F2 (P4504F121r)
   Arachidonate + H+ + NADPH + Oxygen => NADP+ + H2O + W-Hydroxyl Arachidonic Acid  (endoplasmic_reticulum)
   Genes: Cyp4f14

10. Cytochrome p450 4F12/4F2 (P4504F122r)
   H+ + NADPH + Oxygen + Leukotriene B4 => NADP+ + H2O + W-Hydroxyl Leukotriene B4  (endoplasmic_reticulum)
   Genes: Cyp4f13 or Cyp4f18 or Cyp4f14

11. Alcohol Dehydrogenase (RE3011R)
   NAD+ + W-Hydroxyl Leukotriene B4 <=> H+ + NADH + 20-Oxo-Leukotriene B4  (endoplasmic_reticulum)

12. Aldehyde Dehydrogenase (NAD+) (RE3012R)
   NAD+ + H2O + 20-Oxo-Leukotriene B4 <=> 2 H+ + NADH + W-Carboxy Leukotriene B4  (endoplasmic_reticulum)
   Genes: Aldh3a2 or Aldh3a1

13. RE3016 (RE3016R)
   H+ + H2O + W-Carboxy Leukotriene B4 <=> 20-Trihydroxy-Leukotriene-B4  (endoplasmic_reticulum)

14. RE3017 (RE3017R)
   H2O + 20-Oxo-Leukotriene B4 <=> 20-Dihydroxyleukotriene B4  (endoplasmic_reticulum)

15. Leukotriene-B4 20-Monooxygenase (RE3015R)
   H+ + NADPH + Oxygen + 20-Dihydroxyleukotriene B4 => NADP+ + H2O + 20-Trihydroxy-Leukotriene-B4  (endoplasmic_reticulum)
   Genes: Cyp4f18 or Cyp4f13 or Cyp4f39

16. Leukotriene-B4 20-Monooxygenase (RE3014R)
   H+ + NADPH + Oxygen + W-Hydroxyl Leukotriene B4 => NADP+ + H2O + 20-Dihydroxyleukotriene B4  (endoplasmic_reticulum)
   Genes: Cyp4f18 or Cyp4f13 or Cyp4f39

17. Cytochrome p450 4F8 (P4504F81r)
   Arachidonate + H+ + NADPH + Oxygen => NADP+ + H2O + 18 Hydroxy Arachidonic Acid  (endoplasmic_reticulum)
   Genes: Cyp4f15

18. Prostaglandin G/H synthase (PGS)
   2 Oxygen + H+ + NADPH + Arachidonate => H2O + NADP+ + Prostaglandin H2  (cytoplasm)
   Genes: Ptgs2 or Ptgs1

19. Prostaglandin-H2 D-isomerase [Precursor] (PGDI), EC 5.3.99.2
   Prostaglandin H2 <=> Prostaglandin D2  (cytoplasm)
   Genes: Ptgds or Hpgds

20. (5Z, 13E)- (15S)-9Alpha, 11Alpha, 15-Trihydroxyprosta-5, 13-Dienoate:NADP+ 11-Oxidoreductase (HMR_1329)
   H+ + NADPH + Prostaglandin D2 <=> NADP+ + Prostaglandin F2Alpha  (cytoplasm)
   Genes: Akr1c18

21. Formation of 15-Keto-Prostaglandin F2A (15KPROSTGF2c)
   NAD+ + Prostaglandin F2Alpha <=> H+ + NADH + 15-Keto-Prostaglandin F2A  (cytoplasm)
   Genes: Hpgd

22. Prostaglandin E synthase (PGESc), EC 5.3.99.3
   Prostaglandin H2 => Prostaglandin E2  (cytoplasm)
   Genes: Ptges3 or Ptges2 or Ptges

23. Carbonyl reductase [NADPH] 1 (CBR2), EC 1.1.1.189
   H+ + NADPH + Prostaglandin E2 => NADP+ + Prostaglandin F2Alpha  (cytoplasm)
   Genes: Cbr1

24. HMR 1321 (HMR_1321)
   H2O + Prostaglandin-A2 <=> Prostaglandin E2  (cytoplasm)
   Genes: Rpp14 or Scarf2

25. Prostaglandin G/H synthase (PGSr)
   Arachidonate + H+ + NADPH + 2 Oxygen => NADP+ + H2O + Prostaglandin H2  (endoplasmic_reticulum)
   Genes: Ptgs2 or Ptgs1

26. Prostaglandin-H2 D-isomerase [Precursor] (PGDIr), EC 5.3.99.2
   Prostaglandin H2 <=> Prostaglandin D2  (endoplasmic_reticulum)
   Genes: Ptgds or Hpgds

27. Prostaglandin E synthase (PGESr), EC 5.3.99.3
   Prostaglandin H2 <=> Prostaglandin E2  (endoplasmic_reticulum)
   Genes: Ptges2 or Ptges

28. Prostaglandin I2 synthase (PGISr), EC 5.3.99.4
   Prostaglandin H2 <=> Prostaglandin I2  (endoplasmic_reticulum)
   Genes: Ptgis

29. Thromboxane-A synthase (TXASr), EC 5.3.99.5
   Prostaglandin H2 => Thromboxane A2  (endoplasmic_reticulum)
   Genes: Tbxas1

30. HMR 1315 (HMR_1315)
   H2O + Thromboxane A2 <=> 9S,11,15S-Trihydroxy-Thromboxa-5Z,13E-Dien-1-Oic Acid  (endoplasmic_reticulum)

31. RE2080 (RE2080C)
   Prostaglandin J2 <=> H2O + 15-Deoxy-Prostaglandin J2  (cytoplasm)

32. Carbonyl Reductase (NADPH) (RE3010M)
   NAD+ + Leukotriene B4 <=> H+ + NADH + 12-Oxo-Leukotriene B4  (mitochondrion)
   Genes: Dhrs4

33. RE3430 (RE3430M)
   H+ + NADH + 12-Oxo-Leukotriene B4 <=> NAD+ + 10,11-Dihydro-12-Oxo-Ltb4  (mitochondrion)

34. Carbonyl Reductase (NADPH) (RE3432M)
   H+ + NADPH + 10,11-Dihydro-12-Oxo-Ltb4 <=> NADP+ + 10,11-Dihydro-12-Epi-Leukotriene B4  (mitochondrion)
   Genes: Dhrs4

35. Carbonyl Reductase (NADPH) (RE3010X)
   NAD+ + Leukotriene B4 <=> H+ + NADH + 12-Oxo-Leukotriene B4  (peroxisome)
   Genes: Dhrs4

36. Alcohol Dehydrogenase (RE3011M)
   NAD+ + W-Hydroxyl Leukotriene B4 <=> H+ + NADH + 20-Oxo-Leukotriene B4  (mitochondrion)
   Genes: Adhfe1

37. Aldehyde Dehydrogenase (NAD+) (RE3012M)
   H2O + NAD+ + 20-Oxo-Leukotriene B4 <=> 2 H+ + NADH + W-Carboxy Leukotriene B4  (mitochondrion)
   Genes: Aldh2 or Aldh1b1 or Aldh7a1

38. Carbonyl Reductase (NADPH) (RE3597M)
   H+ + NADPH + W-Carboxy Leukotriene B4 <=> NADP+ + 20-COOH-10,11-Dihydro-Leukotriene B4  (mitochondrion)
   Genes: Dhrs4

39. Aldehyde Dehydrogenase (NAD+) (RE3012C)
   H2O + NAD+ + 20-Oxo-Leukotriene B4 <=> 2 H+ + NADH + W-Carboxy Leukotriene B4  (cytoplasm)
   Genes: Aldh9a1 or Aldh3a1

40. Carbonyl Reductase (NADPH) (RE3597C)
   H+ + NADPH + W-Carboxy Leukotriene B4 <=> NADP+ + 20-COOH-10,11-Dihydro-Leukotriene B4  (cytoplasm)
   Genes: Cbr3 or Cbr1

41. Carbonyl Reductase (NADPH) (RE3307C)
   NADP+ + 6-Trans-Leukotriene B4 (5S,12R-Dihydroxy-6E,8E,10E,14Z-Eicosatetraenoic Acid) <=> H+ + NADPH + 5-Oxo-6-Trans-Leukotriene B4  (cytoplasm)
   Genes: Cbr3 or Cbr1

42. Carbonyl Reductase (NADPH) (RE3432X)
   H+ + NADPH + 10,11-Dihydro-12-Oxo-Ltb4 <=> NADP+ + 10,11-Dihydro-12-Epi-Leukotriene B4  (peroxisome)
   Genes: Dhrs4

43. Arachidonate 5-Lipoxygenase (RE3485C)
   Oxygen + Timnodonic Acid C20:5, N-3 => 5-Hydroperoxy-Epa  (cytoplasm)

44. RE3493 (RE3493C)
   2 H+ + 5-Hydroperoxy-Epa <=> H2O + (+-)-5-Hydroxy-6E,8Z,11Z,14Z,17Z-Eicosapentaenoic Acid  (cytoplasm)

45. Prostaglandin-Endoperoxide Synthase (RE3488R)
   Oxygen + Timnodonic Acid C20:5, N-3 => 15(S)-Hydroperoxy-Epe  (endoplasmic_reticulum)
   Genes: Ptgs1 or Ptgs2

46. Prostaglandin-E Synthase (RE3496C)
   Prostaglandin H3 <=> Prostaglandin-E3  (cytoplasm)

47. Prostaglandin-E Synthase (RE3587C)
   Prostaglandin H1 <=> Prostaglandin E1  (cytoplasm)

48. Carbonyl Reductase (NADPH) (RE3597X)
   H+ + NADPH + W-Carboxy Leukotriene B4 <=> NADP+ + 20-COOH-10,11-Dihydro-Leukotriene B4  (peroxisome)
   Genes: Dhrs4

49. Prostaglandin-Endoperoxide Synthase (HMR_1305)
   Arachidonate + 2 Oxygen => Prostaglandin-G2  (endoplasmic_reticulum)
   Genes: Ptgs2 or Ptgs1

50. Prostaglandin-Endoperoxide Synthase (HMR_1307)
   2 H+ + Prostaglandin-G2 => H2O + Prostaglandin H2  (endoplasmic_reticulum)
   Genes: Ptgs2 or Ptgs1

51. HMR 1317 (HMR_1317)
   H+ + NADH + 11-Dehydrothromboxane B2 <=> NAD+ + 9S,11,15S-Trihydroxy-Thromboxa-5Z,13E-Dien-1-Oic Acid  (cytoplasm)

52. Arachidonate 15-Lipoxygenase (HMR_1388)
   Oxygen + Dihomo-Gamma-Linolenate => 15-Hydroperoxyeicosa-8Z,11Z,13E-Trienoate  (cytoplasm)
   Genes: Alox15 or Alox8

53. RE3570 (RE3570C)
   2 H+ + 15-Hydroperoxyeicosa-8Z,11Z,13E-Trienoate <=> H2O + 15-Hydroxy-(8Z,11Z,13E)-Eicosatrienoate  (cytoplasm)

54. Prostaglandin-Endoperoxide Synthase (HMR_1390)
   2 Oxygen + Dihomo-Gamma-Linolenate => Prostaglandin G1  (cytoplasm)
   Genes: Ptgs2 or Ptgs1